One subsystem of NT5001 (franciscozorrilla/melanie_screen_GEMs), a genome-scale metabolic model of an organism or community that the file does not name: 3 reactions and 1 gene.
The model file names no subsystems; reactions are grouped by the subsystem or pathway that their identifiers have in BiGG, VMH, KEGG or MetaCyc, so a group may be only a fragment of its pathway.

- H2O + Nicotinamide adenine dinucleotide + 2-Hydroxy-5-carboxymethylmuconate-Semialdehyde → 2 H+ + Nicotinamide adenine dinucleotide - reduced + 5-Carboxymethyl-2-hydroxymuconate in the cytosol. 4 carboxy 2 hydroxymuconate 6 semialdehyde dehydrogenase (EC 1.2.1.60), no gene assigned.
- 5-Carboxymethyl-2-hydroxymuconate → 5-Carboxy-2-oxohept-3-enedioate in the cytosol. 5 carboxymethyl 2 hydroxymuconate delta isomerase (EC 5.3.3.10), no gene assigned.
- 2-Hydroxyhepta-2-4-dienedioate ⇌ 2-Oxohept-3-ene-1,7-dioate in the cytosol. 2-hydroxyhepta-2,4-diene-1,7-dioate isomerase, encoded by NZ_AP025240_1_1665.

Subsystem: Tyrosine metabolism